Transport, Inner Membrane in Pseudomonas putida KT2440 (part 1 of 2)
Subsystem of iJNP4SB_ME_simplified (SBGlab/PET2PHA), a genome-scale metabolic model of Pseudomonas putida KT2440. It holds 258 reactions and 201 genes.
The model file names no subsystems; reactions are grouped by the subsystem or pathway that their identifiers have in BiGG, VMH, KEGG or MetaCyc, so a group may be only a fragment of its pathway.

1. 2 5 diketo D gluconate transport via proton symport reversible periplasm (25DKGLCNt2rpp)
   2 5 diketo D gluconate [periplasm] + H [periplasm] ⇌ H [cytosol] + 2 5 diketo D gluconate [cytosol]

2. 2 Acyl sn glycero 3 phosphoethanolamine n C160 transporter via facilitated diffusion periplasm (2AGPE160tipp)
   2 Acyl sn glycero 3 phosphoethanolamine n C160 [periplasm] → 2 Acyl sn glycero 3 phosphoethanolamine n C160 [cytosol]
   Genes: PP_1700

3. 2 Acyl sn glycero 3 phosphoethanolamine n C161 transporter via facilitated diffusion periplasm (2AGPE161tipp)
   2 Acyl sn glycero 3 phosphoethanolamine n C161 [periplasm] → 2 Acyl sn glycero 3 phosphoethanolamine n C161 [cytosol]
   Genes: PP_1700

4. 2 Acyl sn glycero 3 phosphoethanolamine n C180 transporter via facilitated diffusion periplasm (2AGPE180tipp)
   2 Acyl sn glycero 3 phosphoethanolamine n C180 [periplasm] → 2 Acyl sn glycero 3 phosphoethanolamine n C180 [cytosol]
   Genes: PP_1700

5. 2 Acyl sn glycero 3 phosphoethanolamine n C181 transporter via facilitated diffusion periplasm (2AGPE181tipp)
   2 Acyl sn glycero 3 phosphoethanolamine n C181 [periplasm] → 2 Acyl sn glycero 3 phosphoethanolamine n C181 [cytosol]
   Genes: PP_1700

6. 2 Acyl sn glycero 3 phosphoglycerol n C160 transporter via facilitated diffusion periplasm (2AGPG160tipp)
   2 Acyl sn glycero 3 phosphoglycerol n C160 [periplasm] → 2 Acyl sn glycero 3 phosphoglycerol n C160 [cytosol]
   Genes: PP_1700

7. 2 Acyl sn glycero 3 phosphoglycerol n C161 transporter via facilitated diffusion periplasm (2AGPG161tipp)
   2 Acyl sn glycero 3 phosphoglycerol n C161 [periplasm] → 2 Acyl sn glycero 3 phosphoglycerol n C161 [cytosol]
   Genes: PP_1700

8. 2 Acyl sn glycero 3 phosphoglycerol n C180 transporter via facilitated diffusion periplasm (2AGPG180tipp)
   2 Acyl sn glycero 3 phosphoglycerol n C180 [periplasm] → 2 Acyl sn glycero 3 phosphoglycerol n C180 [cytosol]
   Genes: PP_1700

9. 2 Acyl sn glycero 3 phosphoglycerol n C181 transporter via facilitated diffusion periplasm (2AGPG181tipp)
   2 Acyl sn glycero 3 phosphoglycerol n C181 [periplasm] → 2 Acyl sn glycero 3 phosphoglycerol n C181 [cytosol]
   Genes: PP_1700

10. 2 ketogluconate transporter (2DHGLCNkt_tpp)
   H [periplasm] + 2 Dehydro D gluconate [periplasm] → H [cytosol] + 2 Dehydro D gluconate [cytosol]
   Genes: PP_3377

11. DHCINM transport via diffusion periplasm (34DHCINMtpp)
   3 4 Dihydroxy trans cinnamate [periplasm] ⇌ 3 4 Dihydroxy trans cinnamate [cytosol]

12. 3 4 Dihydroxy L phenylalanine transport (34DHPHEtpp)
   H [periplasm] + 3 4 Dihydroxy L phenylalanine [periplasm] → H [cytosol] + 3 4 Dihydroxy L phenylalanine [cytosol]

13. HIsovalerate symport periplasm (3MBt2pp)
   H [periplasm] + 3 Methylbutanoic acid [periplasm] → H [cytosol] + 3 Methylbutanoic acid [cytosol]

14. 6 Hydroxy Nicotinic acid transport via proton symport periplasm (6HNACt1pp)
   H [periplasm] + 6_Hydroxynicotinate [periplasm] ⇌ H [cytosol] + 6_Hydroxynicotinate [cytosol]
   Genes: PP_3940

15. 4 aminobutyrate transport in via proton symport periplasm (ABUTt2pp)
   H [periplasm] + 4_Aminobutanoate [periplasm] → H [cytosol] + 4_Aminobutanoate [cytosol]
   Genes: PP_4106 or PP_2543 or PP_2911 or PP_4756

16. acetoacetate transport via proton symport periplasm (ACACt2pp)
   H [periplasm] + Acetoacetate [periplasm] ⇌ H [cytosol] + Acetoacetate [cytosol]
   Genes: PP_3124

17. acetaldehyde reversible transport periplasm (ACALDtpp)
   Acetaldehyde [periplasm] ⇌ Acetaldehyde [cytosol]

18. citrate transport via sodium symport periplasm (ACONCt4pp)
   cis_Aconitate [periplasm] + Sodium [periplasm] → cis_Aconitate [cytosol] + Sodium [cytosol]
   Genes: PP_1416 and PP_1417 and PP_1418

19. O Acetyl L serine export via facilitated transport (ACSERtpp)
   O Acetyl L serine [cytosol] → O Acetyl L serine [periplasm]
   Genes: PP_2872

20. R acetoin transport via proton symport periplasm (ACTNtpp)
   H [periplasm] + R Acetoin [periplasm] → H [cytosol] + R Acetoin [cytosol]

21. acetate reversible transport via proton symport periplasm (ACt2rpp)
   H [periplasm] + Acetate [periplasm] ⇌ H [cytosol] + Acetate [cytosol]

22. NaAcetate symport periplasm (ACt4pp)
   Sodium [periplasm] + Acetate [periplasm] → Acetate [cytosol] + Sodium [cytosol]
   Genes: PP_1743

23. acetate transport in via proton symport (ACt5pp)
   2 H [periplasm] + Acetate [periplasm] → 2 H [cytosol] + Acetate [cytosol]
   Genes: PP_1188

24. adenine transport via proton symport reversible periplasm (ADEt2rpp)
   H [periplasm] + Adenine [periplasm] ⇌ H [cytosol] + Adenine [cytosol]
   Genes: PP_4653

25. Adenosylcobalamin transport via ABC system periplasm (ADOCBLabcpp)
   ATP [cytosol] + H2O [cytosol] + Adenosylcobalamin [periplasm] → ADP [cytosol] + H [cytosol] + Phosphate [cytosol] + Adenosylcobalamin [cytosol]
   Genes: (PP_0524 and PP_4687 and PP_4688) or (PP_0524 and PP_2417 and PP_2416)

26. copper transport in via permease no H (AGtpp)
   silver [periplasm] → silver [cytosol]

27. 2 oxoglutarate reversible transport via symport periplasm (AKGt2rpp)
   H [periplasm] + 2_Oxoglutarate [periplasm] ⇌ H [cytosol] + 2_Oxoglutarate [cytosol]
   Genes: PP_1400

28. D alanyl D alanine DalaDala transport via ABC system periplasm (ALAALAabcpp)
   ATP [cytosol] + H2O [cytosol] + D Alanyl D alanine [periplasm] → ADP [cytosol] + H [cytosol] + Phosphate [cytosol] + D Alanyl D alanine [cytosol]
   Genes: (PP_0882 or PP_0884 or PP_0885) and PP_0881 and PP_0880 and PP_0879 and PP_0878

29. L alanine transport via ABC system periplasm (ALAabcpp)
   ATP [cytosol] + H2O [cytosol] + L_Alanine [periplasm] → ADP [cytosol] + H [cytosol] + Phosphate [cytosol] + L_Alanine [cytosol]
   Genes: PP_1137 and PP_1138 and PP_1139 and PP_1140 and PP_1141

30. L alanine transport in via proton symport periplasm (ALAt2pp)
   H [periplasm] + L_Alanine [periplasm] → H [cytosol] + L_Alanine [cytosol]
   Genes: PP_4840

31. L alanine transport in via sodium symport periplasm (ALAt4pp)
   Sodium [periplasm] + L_Alanine [periplasm] → L_Alanine [cytosol] + Sodium [cytosol]
   Genes: PP_0496

32. allantoin transport in via proton symport periplasm (ALLTNt2rpp)
   H [periplasm] + Allantoin [periplasm] ⇌ H [cytosol] + Allantoin [cytosol]
   Genes: PP_4309

33. Ampicilin transport periplasm (APCtpp)
   Ampicillin [periplasm] → Ampicillin [cytosol]

34. aerobactin transport via ABC system periplasm (ARBTNabcpp)
   ATP [cytosol] + H2O [cytosol] + Aerobactin [periplasm] → ADP [cytosol] + H [cytosol] + Phosphate [cytosol] + Aerobactin [cytosol]
   Genes: (PP_2417 and PP_2416 and PP_2418) or ((PP_2593 or PP_2594) and PP_2592 and PP_2591)

35. L arabinose transport via proton antiport periplasm (ARBt3ipp)
   H [periplasm] + L_Arabinose [cytosol] → H [cytosol] + L_Arabinose [periplasm]
   Genes: PP_2428

36. L arginine transport via ABC system periplasm (ARGabcpp), EC 3.6.3.21
   ATP [cytosol] + H2O [cytosol] + L_Arginine [periplasm] → ADP [cytosol] + H [cytosol] + Phosphate [cytosol] + L_Arginine [cytosol]
   Genes: (PP_4483 and PP_4484 and PP_4485 and PP_4486) or (PP_1297 and PP_1299 and PP_1300 and PP_1298)

37. arginineornithine antiporter periplasm (ARGORNt7pp)
   Ornithine [cytosol] + L_Arginine [periplasm] ⇌ L_Arginine [cytosol] + Ornithine [periplasm]
   Genes: PP_1002 or PP_1003

38. ornithine transport via ABC system periplasm (ORNabcpp), EC 3.6.3.21
   ATP [cytosol] + H2O [cytosol] + Ornithine [periplasm] → ADP [cytosol] + H [cytosol] + Phosphate [cytosol] + Ornithine [cytosol]
   Genes: (PP_4483 and PP_4484 and PP_4485 and PP_4486) or (PP_0280 and PP_0281 and PP_0282 and PP_0283)

39. L lysine transport in via proton symport periplasm (ARGt2pp)
   H [periplasm] + L_Arginine [periplasm] → H [cytosol] + L_Arginine [cytosol]
   Genes: PP_3727

40. L aspartate transport via ABC system periplasm (ASPabcpp), EC 3.6.3.21
   ATP [cytosol] + H2O [cytosol] + L_Aspartate [periplasm] → ADP [cytosol] + H [cytosol] + Phosphate [cytosol] + L_Aspartate [cytosol]
   Genes: (PP_1297 and PP_1299 and PP_1300 and PP_1298) or (PP_1071 and PP_1070 and PP_1068 and PP_1069)

41. L aspartate transport in via proton symport periplasm (ASPt2pp)
   H [periplasm] + L_Aspartate [periplasm] → H [cytosol] + L_Aspartate [cytosol]
   Genes: PP_0137

42. beta alanine transport in via proton symport periplasm (BALAt2pp)
   H [periplasm] + beta_Alanine [periplasm] → H [cytosol] + beta_Alanine [cytosol]
   Genes: PP_4840 or PP_0284

43. R 3 Hydroxybutanoate transport via H symport (BHBtpp)
   H [periplasm] + R 3 Hydroxybutanoate [periplasm] → H [cytosol] + R 3 Hydroxybutanoate [cytosol]
   Genes: PP_3074

44. biliverdin transport via diffusion periplasm to cytoplasm (BILIVERDtpp)
   Biliverdin [periplasm] ⇌ Biliverdin [cytosol]

45. butanediol pasive diffusion (BTDDtpp)
   R R 2 3 Butanediol [periplasm] ⇌ R R 2 3 Butanediol [cytosol]

46. Biotin transport via proton symport periplasm (BTNt2ipp)
   H [periplasm] + Biotin [periplasm] → H [cytosol] + Biotin [cytosol]

47. butanesulfonate transport via ABC system periplasm (BUTSO3abcpp)
   ATP [cytosol] + H2O [cytosol] + butanesulfonate [periplasm] → ADP [cytosol] + H [cytosol] + Phosphate [cytosol] + butanesulfonate [cytosol]
   Genes: (PP_0237 and PP_0240 and PP_0239) or (PP_0233 and PP_0232 and PP_0231)

48. Benzoate proton symport periplasm (BZt1pp)
   H [periplasm] + Benzoate [periplasm] ⇌ H [cytosol] + Benzoate [cytosol]
   Genes: PP_3165

49. benzoate transport in via proton symport 2H (BZt2_pp)
   2 H [periplasm] + Benzoate [periplasm] → 2 H [cytosol] + Benzoate [cytosol]
   Genes: PP_1188

50. catechol transport via diffusion periplasm (CATECHOLtpp)
   Catechol [periplasm] ⇌ Catechol [cytosol]

51. Cobinamide transport via ABC system uptake periplasm (CBIuabcpp), EC 3.6.3.33
   ATP [cytosol] + H2O [cytosol] + Cobinamide [periplasm] → ADP [cytosol] + H [cytosol] + Phosphate [cytosol] + Cobinamide [cytosol]
   Genes: (PP_0524 and PP_4687 and PP_4688) or (PP_0524 and PP_2417 and PP_2416)

52. Cob 1 alamin transport via ABC system periplasm (CBL1abcpp), EC 3.6.3.33
   ATP [cytosol] + H2O [cytosol] + Cob I alamin [periplasm] → ADP [cytosol] + H [cytosol] + Phosphate [cytosol] + Cob I alamin [cytosol]
   Genes: (PP_0524 and PP_4687 and PP_4688) or (PP_0524 and PP_2417 and PP_2416)

53. cadmium Cd2 transport out via proton antiport periplasm (CD2t4pp)
   H [periplasm] + Cadmium [cytosol] + potassium [periplasm] → H [cytosol] + potassium [cytosol] + Cadmium [periplasm]
   Genes: PP_0026

54. L Cysteinylglycine Cys Gly transport via ABC system periplasm (CGLYabcpp)
   ATP [cytosol] + H2O [cytosol] + Cys_Gly [periplasm] → ADP [cytosol] + H [cytosol] + Phosphate [cytosol] + Cys_Gly [cytosol]
   Genes: (PP_0882 or PP_0884 or PP_0885) and PP_0881 and PP_0880 and PP_0879 and PP_0878

55. choline transport via ABC system periplasm (CHLabcpp)
   ATP [cytosol] + H2O [cytosol] + Choline [periplasm] → ADP [cytosol] + H [cytosol] + Phosphate [cytosol] + Choline [cytosol]
   Genes: (PP_0868 and (PP_0869 or PP_0871) and PP_0870) or (PP_0294 and PP_0295 and PP_0296)

56. choline sodium cotransport (CHOLt4ipp)
   Sodium [periplasm] + Choline [periplasm] → Sodium [cytosol] + Choline [cytosol]
   Genes: PP_5061 or PP_0229 or PP_3957 or PP_5374

57. Chorismate reversible transport via proton symport periplasm (CHORt2rpp)
   H [periplasm] + chorismate [periplasm] ⇌ H [cytosol] + chorismate [cytosol]

58. Cinnamic acid transport diffusion periplasm (CINNMtpp)
   trans_Cinnamate [cytosol] ⇌ trans_Cinnamate [periplasm]

59. citrate transport via sodium symport periplasm (CITt4pp)
   Sodium [periplasm] + Citrate [periplasm] → Sodium [cytosol] + Citrate [cytosol]
   Genes: PP_1416 and PP_1417 and PP_1418

60. citrate transport in via proton symport (CITt_kt)
   H [periplasm] + Citrate [periplasm] ⇌ H [cytosol] + Citrate [cytosol]
   Genes: PP_2703 or PP_2057 or PP_0147

61. Chloramphenicol transport via diffusion periplasm to cytosol (CMt2ppi)
   Chloramphenicol [periplasm] → Chloramphenicol [cytosol]

62. CO2 transporter via diffusion periplasm (CO2tpp)
   CO2 [periplasm] ⇌ CO2 [cytosol]
   Genes: PP_s0001

63. cobalt transport out via proton antiporter periplasm (COBALTt4pp)
   H [periplasm] + Co2 [cytosol] + potassium [periplasm] → H [cytosol] + potassium [cytosol] + Co2 [periplasm]
   Genes: PP_0026

64. conyferyl alcohol transport via diffusion periplasm (CONFRLtpp)
   Coniferol [periplasm] ⇌ Coniferol [cytosol]

65. Creatine transport via proton symport reversible periplasm (CREATtpp)
   H [periplasm] + Creatine [periplasm] ⇌ H [cytosol] + Creatine [cytosol]
   Genes: PP_3666

66. L carnitine transport via ABC system periplasm (CRNabcpp)
   ATP [cytosol] + H2O [cytosol] + L_Carnitine [periplasm] → ADP [cytosol] + H [cytosol] + Phosphate [cytosol] + L_Carnitine [cytosol]
   Genes: (PP_0868 and (PP_0869 or PP_0871) and PP_0870) or (PP_0304 and PP_0294 and PP_0295)

67. chromite transport periplasm to cytoplasm (CRO2tpp)
   chromite_CrO2 [periplasm] → chromite_CrO2 [cytosol]

68. Cretinine transport via proton symport reversible periplasm (CRTNtpp)
   H [periplasm] + Creatinine [periplasm] ⇌ H [cytosol] + Creatinine [cytosol]

69. cytosine transport in via proton symport periplasm (CSNt2pp)
   H [periplasm] + Cytosine [periplasm] → H [cytosol] + Cytosine [cytosol]
   Genes: PP_3187

70. Cyanate transport via proton symport periplasm (CYANt2pp)
   H [periplasm] + Hydrogen_cyanide [periplasm] → H [cytosol] + Hydrogen_cyanide [cytosol]
   Genes: PP_3751 or PP_0970

71. D cysteine uptake via ABC system periplasm (CYSDabcpp)
   ATP [cytosol] + H2O [cytosol] + D_Cysteine [periplasm] → ADP [cytosol] + H [cytosol] + Phosphate [cytosol] + D_Cysteine [cytosol]

72. D alanine transport via ABC system periplasm (DALAabcpp)
   ATP [cytosol] + H2O [cytosol] + D_Alanine [periplasm] → ADP [cytosol] + H [cytosol] + Phosphate [cytosol] + D_Alanine [cytosol]
   Genes: PP_4863 and PP_4864 and PP_4866 and PP_4867 and PP_4865

73. D alanine transport in via proton symport periplasm (DALAt2pp)
   H [periplasm] + D_Alanine [periplasm] → H [cytosol] + D_Alanine [cytosol]
   Genes: PP_4840

74. M diaminopimelic acid ABC transport periplasm (DAPabcpp)
   ATP [cytosol] + H2O [cytosol] + meso 2 6 Diaminoheptanedioate [periplasm] → ADP [cytosol] + H [cytosol] + Phosphate [cytosol] + meso 2 6 Diaminoheptanedioate [cytosol]

75. DOPA transport periplasm (DOPAtpp)
   Dopamine [periplasm] ⇌ Dopamine [cytosol]

76. D phenylalanine reversible transport via proton symport periplasm (DPHEt2rpp)
   H [periplasm] + D_Phenylalanine [periplasm] ⇌ H [cytosol] + D_Phenylalanine [cytosol]

77. D serine transport in via proton symport periplasm (DSERt2pp)
   H [periplasm] + D_Serine [periplasm] → H [cytosol] + D_Serine [cytosol]
   Genes: PP_4840

78. D tyrosine reversible transport via proton symport periplasm (DTYRt2rpp)
   H [periplasm] + D_Tyrosine [periplasm] ⇌ H [cytosol] + D_Tyrosine [cytosol]

79. D lactate transport via proton symport periplasm (D_LACt2pp)
   H [periplasm] + D_Lactate [periplasm] ⇌ H [cytosol] + D_Lactate [cytosol]
   Genes: PP_4735

80. ethanolamine transport in via proton symport (ETHAt2pp)
   H [periplasm] + Ethanolamine [periplasm] → H [cytosol] + Ethanolamine [cytosol]
   Genes: PP_0544

81. ethanesulfonate transport via ABC system periplasm (ETHSO3abcpp)
   ATP [cytosol] + H2O [cytosol] + ethanesulfonate [periplasm] → ADP [cytosol] + H [cytosol] + Phosphate [cytosol] + ethanesulfonate [cytosol]
   Genes: (PP_0233 and PP_0232 and PP_0231) or (PP_0237 and PP_0240 and PP_0239)

82. ethanol reversible transport via diffusion periplasm (ETOHtrpp)
   Ethanol [periplasm] ⇌ Ethanol [cytosol]
   Genes: PP_s0001

83. fatty acid CoA ligase pentanoate valerate transport via vectoral Co A coupling (FACOAL50t2pp)
   ATP [cytosol] + H [periplasm] + Coenzyme_A [cytosol] + Pentanoate [periplasm] → H [cytosol] + AMP [cytosol] + Diphosphate [cytosol] + Pentanoyl_CoA [cytosol]
   Genes: PP_2213 or PP_4549 or PP_4550

84. formaldehyde transport via diffusion periplasm (FALDtpp)
   Formaldehyde [periplasm] ⇌ Formaldehyde [cytosol]

85. Ferribactin ABC system cytoplasm to periplasm (FBACabcpp)
   ATP [cytosol] + H2O [cytosol] + ferribactin Pputida KT2440 specific [cytosol] → ADP [cytosol] + H [cytosol] + Phosphate [cytosol] + ferribactin Pputida KT2440 specific [periplasm]
   Genes: PP_4216

86. enterochelin transport secretion (FEENTERtpp)
   H [periplasm] + Enterochelin [cytosol] → H [cytosol] + Enterochelin [periplasm]

87. ferulate transport via diffusion periplasm (FERtpp)
   Ferulate [periplasm] ⇌ Ferulate [cytosol]

88. formate transport via proton symport uptake only periplasm (FORt2pp)
   H [periplasm] + Formate [periplasm] → H [cytosol] + Formate [cytosol]
   Genes: PP_1156

89. D fructose transport via PEPPyr PTS periplasm (FRUptspp)
   Phosphoenolpyruvate [cytosol] + D_Fructose [periplasm] → Pyruvate [cytosol] + D Fructose 1 phosphate [cytosol]
   Genes: PP_0795 and PP_0793

90. pyruvate reversible transport via proton symport periplasm (PYRt2rpp)
   H [periplasm] + Pyruvate [periplasm] ⇌ H [cytosol] + Pyruvate [cytosol]

91. Fumarate transport via proton symport 2 H periplasm (FUMt2_2pp)
   2 H [periplasm] + Fumarate [periplasm] → 2 H [cytosol] + Fumarate [cytosol]
   Genes: PP_1188

92. sn glycerol 3 phosphoethanolamine transport via ABC system periplasm (G3PEabcpp)
   ATP [cytosol] + H2O [cytosol] + sn Glycero 3 phosphoethanolamine [periplasm] → ADP [cytosol] + H [cytosol] + Phosphate [cytosol] + sn Glycero 3 phosphoethanolamine [cytosol]

93. sn glycerol 3 phosphoglycerol transport via ABC system periplasm (G3PGabcpp)
   ATP [cytosol] + H2O [cytosol] + Glycerophosphoglycerol [periplasm] → ADP [cytosol] + H [cytosol] + Phosphate [cytosol] + Glycerophosphoglycerol [cytosol]

94. D galactarte transport via proton symport reversible periplasm (GALCTt2rpp)
   H [periplasm] + D_Galactarate [periplasm] ⇌ H [cytosol] + D_Galactarate [cytosol]
   Genes: PP_3600 or PP_4758 or PP_1710

95. D galacturonate transport via proton symport reversible periplasm (GALURt2rpp)
   H [periplasm] + D_Galacturonate [periplasm] ⇌ H [cytosol] + D_Galacturonate [cytosol]
   Genes: PP_1167 and PP_1169 and PP_1168

96. GAproton symport transport (GAt2pp)
   H [periplasm] + Gallic_acid [periplasm] ⇌ H [cytosol] + Gallic_acid [cytosol]
   Genes: PP_2519

97. Glycaldehyde transport via ABC system periplasm (GCALDtabcpp)
   ATP [cytosol] + H2O [cytosol] + Glycolaldehyde [periplasm] → ADP [cytosol] + H [cytosol] + Phosphate [cytosol] + Glycolaldehyde [cytosol]
   Genes: PP_2673 and PP_2676

98. D gluconate transport via proton symport reversible periplasm (GLCNt2rpp)
   H [periplasm] + D_Gluconate [periplasm] ⇌ H [cytosol] + D_Gluconate [cytosol]
   Genes: PP_3417 or PP_0652

99. D glucarate transport via proton symport reversible periplasm (GLCRt2rpp)
   H [periplasm] + D_Glucarate [periplasm] ⇌ H [cytosol] + D_Glucarate [cytosol]
   Genes: PP_3600 or PP_4758 or PP_1710

100. D glucuronate transport via proton symport reversible periplasm (GLCURt2rpp)
   H [periplasm] + D_Glucuronate [periplasm] ⇌ H [cytosol] + D_Glucuronate [cytosol]
   Genes: PP_1167 and PP_1169 and PP_1168

101. D glucose transport via ABC system periplasm (GLCabcpp), EC 3.6.3.17
   ATP [cytosol] + H2O [cytosol] + D_Glucose [periplasm] → ADP [cytosol] + H [cytosol] + Phosphate [cytosol] + D_Glucose [cytosol]
   Genes: PP_1015 and PP_1016 and PP_1017 and PP_1018

102. Glutarate reversible transport via symport periplasm (GLUTARt2rpp)
   H [periplasm] + Glutarate [periplasm] ⇌ H [cytosol] + Glutarate [cytosol]
   Genes: PP_1400

103. L glutamate transport via ABC system periplasm (GLUabcpp), EC 3.6.3.21
   ATP [cytosol] + H2O [cytosol] + L_Glutamate [periplasm] → ADP [cytosol] + H [cytosol] + Phosphate [cytosol] + L_Glutamate [cytosol]
   Genes: (PP_1297 and PP_1299 and PP_1300 and PP_1298) or (PP_1071 and PP_1070 and PP_1068 and PP_1069)

104. Naglutamate symport periplasm (GLUt4pp)
   Sodium [periplasm] + L_Glutamate [periplasm] → L_Glutamate [cytosol] + Sodium [cytosol]
   Genes: PP_0996

105. Glyceraldehyde facilitated diffusion periplasm (GLYALDtpp)
   D_Glyceraldehyde [periplasm] ⇌ D_Glyceraldehyde [cytosol]
   Genes: PP_1076

106. Glycine betaine transport via ABC system periplasm (GLYBabcpp)
   ATP [cytosol] + H2O [cytosol] + Glycine_betaine [periplasm] → ADP [cytosol] + H [cytosol] + Phosphate [cytosol] + Glycine_betaine [cytosol]
   Genes: (PP_0868 and (PP_0869 or PP_0871) and PP_0870) or (PP_0294 and PP_0295 and PP_0296) or (PP_1741 and PP_0294 and PP_0295)

107. Glycine betaine transport via proton symport periplasm (GLYBt2pp)
   H [periplasm] + Glycine_betaine [periplasm] → H [cytosol] + Glycine_betaine [cytosol]
   Genes: PP_2914

108. Betaine transport sodium symport (GLYBti4pp)
   Sodium [periplasm] + Glycine_betaine [periplasm] → Sodium [cytosol] + Glycine_betaine [cytosol]
   Genes: PP_0229 or PP_5061 or PP_3957 or PP_5374

109. D glycerate transport via proton symport reversible periplasm (GLYCAt2rpp)
   H [periplasm] + R Glycerate [periplasm] ⇌ H [cytosol] + R Glycerate [cytosol]
   Genes: PP_3600

110. glycolate transport via proton symport reversible periplasm (GLYCLTt2rpp)
   H [periplasm] + Glycolate [periplasm] ⇌ H [cytosol] + Glycolate [cytosol]
   Genes: PP_4735

111. glycolate transport via sodium symport periplasm (GLYCLTt4pp)
   Sodium [periplasm] + Glycolate [periplasm] → Sodium [cytosol] + Glycolate [cytosol]
   Genes: PP_1743

112. glycerol transport via channel periplasm (GLYCtpp)
   Glycerol [cytosol] ⇌ Glycerol [periplasm]
   Genes: PP_1076

113. glycine transport in via proton symport periplasm (GLYt2pp)
   H [periplasm] + Glycine [periplasm] → H [cytosol] + Glycine [cytosol]
   Genes: PP_4840

114. glycine transport in via sodium symport periplasm (GLYt4pp)
   Sodium [periplasm] + Glycine [periplasm] → Sodium [cytosol] + Glycine [cytosol]
   Genes: PP_0496

115. glutathione export via ABC system cytoplasm to periplasm (GTHRDabc2pp)
   ATP [cytosol] + H2O [cytosol] + Reduced_glutathione [cytosol] → ADP [cytosol] + H [cytosol] + Phosphate [cytosol] + Reduced_glutathione [periplasm]

116. guanine transport in via proton symport periplasm (GUAt2pp)
   H [periplasm] + Guanine [periplasm] → H [cytosol] + Guanine [cytosol]
   Genes: PP_4290 or PP_4284

117. H2O transport via diffusion periplasm (H2Otpp)
   H2O [periplasm] ⇌ H2O [cytosol]
   Genes: PP_4282 or PP_s0001

118. h2s transport periplasm (H2St1pp)
   Hydrogen_sulfide [cytosol] → Hydrogen_sulfide [periplasm]

119. S 3 Hydroxyacetylthio acid transport diffusion C40 periplasm (HAT40tpp)
   3 Hydroxy 4 acetylthiobutanoic acid [periplasm] ⇌ 3 Hydroxy 4 acetylthiobutanoic acid [cytosol]

120. mercury Hg2 transport via diffusion periplasm to cytoplasm (HG2tppi)
   Hg2 [periplasm] → Hg2 [cytosol]

121. Homogentisate transport in via proton symport periplam (HGENTISt2pp)
   H [periplasm] + Homogentisate [periplasm] → H [cytosol] + Homogentisate [cytosol]

122. L histidine transport via ABC system periplasm (HISabcpp), EC 3.6.3.21
   ATP [cytosol] + H2O [cytosol] + L_Histidine [periplasm] → ADP [cytosol] + H [cytosol] + Phosphate [cytosol] + L_Histidine [cytosol]
   Genes: PP_1297 and PP_1299 and PP_1300 and PP_1298

123. L histidine reversible transport via proton symport periplasm (HISt2rpp)
   H [periplasm] + L_Histidine [periplasm] ⇌ H [cytosol] + L_Histidine [cytosol]
   Genes: PP_0927 or PP_4492

124. hypoxanthine transport in via proton symport periplasm (HXANt2pp)
   H [periplasm] + Hypoxanthine [periplasm] → H [cytosol] + Hypoxanthine [cytosol]
   Genes: PP_4284

125. citrate transport via sodium symport periplasm (ICITt4pp)
   Sodium [periplasm] + Isocitrate [periplasm] → Sodium [cytosol] + Isocitrate [cytosol]
   Genes: PP_1416 and PP_1417 and PP_1418

126. isocitrate transport in via proton symport (ICITt_kt)
   H [periplasm] + Isocitrate [periplasm] ⇌ H [cytosol] + Isocitrate [cytosol]
   Genes: PP_2057 or PP_0147 or PP_2703

127. L isoleucine transport via ABC system periplasm (ILEabcpp)
   ATP [cytosol] + H2O [cytosol] + L_Isoleucine [periplasm] → ADP [cytosol] + H [cytosol] + Phosphate [cytosol] + L_Isoleucine [cytosol]
   Genes: (PP_1137 and PP_1138 and PP_1139 and PP_1140 and PP_1141) or (PP_4863 and PP_4864 and PP_4866 and PP_4867 and PP_4865) or (PP_1297 and PP_1299 and PP_1300 and PP_1298)

128. L isoleucine reversible transport via proton symport periplasm (ILEt2rpp)
   H [periplasm] + L_Isoleucine [periplasm] ⇌ H [cytosol] + L_Isoleucine [cytosol]
   Genes: PP_4184

129. Indole transport diffusion irreversible (INDOLEtpp)
   Indole [periplasm] → Indole [cytosol]

130. isethionate transport via ABC system periplasm (ISETACabcpp)
   ATP [cytosol] + H2O [cytosol] + Isethionic_acid [periplasm] → ADP [cytosol] + H [cytosol] + Phosphate [cytosol] + Isethionic_acid [cytosol]
   Genes: (PP_0237 and PP_0240 and PP_0239) or (PP_0233 and PP_0232 and PP_0231)

131. Lactose transport via proton aniport periplasm (LCTSt3ipp)
   H [periplasm] + Lactose [cytosol] → H [cytosol] + Lactose [periplasm]
   Genes: PP_2428

132. L leucine transport via ABC system periplasm (LEUabcpp)
   ATP [cytosol] + H2O [cytosol] + L_Leucine [periplasm] → ADP [cytosol] + H [cytosol] + Phosphate [cytosol] + L_Leucine [cytosol]
   Genes: (PP_1137 and PP_1138 and PP_1139 and PP_1140 and PP_1141) or (PP_1297 and PP_1299 and PP_1300 and PP_1298) or (PP_4863 and PP_4864 and PP_4866 and PP_4867 and PP_4865)

133. L leucine reversible transport via proton symport periplasm (LEUt2rpp)
   H [periplasm] + L_Leucine [periplasm] ⇌ H [cytosol] + L_Leucine [cytosol]
   Genes: PP_4184

134. L lysine transport via ABC system periplasm (LYSabcpp), EC 3.6.3.21
   ATP [cytosol] + H2O [cytosol] + L_Lysine [periplasm] → ADP [cytosol] + H [cytosol] + Phosphate [cytosol] + L_Lysine [cytosol]
   Genes: (PP_4483 and PP_4484 and PP_4485 and PP_4486) or (PP_0280 and PP_0281 and PP_0282 and PP_0283) or (PP_3593 and PP_3594 and PP_3595 and PP_3597)

135. L lactate reversible transport via proton symport periplasm (L_LACt2rpp)
   H [periplasm] + L_Lactate [periplasm] ⇌ H [cytosol] + L_Lactate [cytosol]
   Genes: PP_4735

136. D Malate transport via proton symport 2 H periplasm (MALDt2_2pp)
   2 H [periplasm] + D_Malate [periplasm] → 2 H [cytosol] + D_Malate [cytosol]

137. Malate transport via proton symport 2 H periplasm (MALt2_2pp)
   2 H [periplasm] + L_Malate [periplasm] → 2 H [cytosol] + L_Malate [cytosol]
   Genes: PP_1188 or PP_2056 or PP_2255

138. cytosine transport in via proton symport periplasm (MCSNtpp)
   H [periplasm] + 5_Methylcytosine [periplasm] → H [cytosol] + 5_Methylcytosine [cytosol]
   Genes: PP_3187